ME_matrix_GlcAer_WT (opencobra/cobratoolbox): Reactions with no subsystem (part 239 of 494)
Organism: an organism or community that the file does not name
61636 reactions.

- 11070 EF-G.GTP + 864 EF-Tu.GTP.ala1-tRNA + 396 EF-Tu.GTP.ala2-tRNA + 558 EF-Tu.GTP.arg1-tRNA + 396 EF-Tu.GTP.asn1-tRNA + 828 EF-Tu.GTP.asp1-tRNA + 216 EF-Tu.GTP.cysT-tRNA + 306 EF-Tu.GTP.gln1-tRNA + 108 EF-Tu.GTP.gln2-tRNA + 504 EF-Tu.GTP.glu1-tRNA + 918 EF-Tu.GTP.gly1-tRNA + 54 EF-Tu.GTP.glyT-tRNA + 162 EF-Tu.GTP.glyU-tRNA + 198 EF-Tu.GTP.hisR-tRNA + 612 EF-Tu.GTP.ile1-tRNA + 648 EF-Tu.GTP.leu1-tRNA + 36 EF-Tu.GTP.leu2-tRNA + 270 EF-Tu.GTP.leuU-tRNA + 36 EF-Tu.GTP.leuZ-tRNA + 576 EF-Tu.GTP.lys1-tRNA + 378 EF-Tu.GTP.met1-tRNA + 288 EF-Tu.GTP.phe1-tRNA + 306 EF-Tu.GTP.pro1-tRNA + 36 EF-Tu.GTP.pro2-tRNA + 54 EF-Tu.GTP.proM-tRNA + 216 EF-Tu.GTP.ser1-tRNA + 90 EF-Tu.GTP.ser2-tRNA + 126 EF-Tu.GTP.ser3-tRNA + 72 EF-Tu.GTP.serT-tRNA + 252 EF-Tu.GTP.serV-tRNA + 414 EF-Tu.GTP.thr1-tRNA + 36 EF-Tu.GTP.thr2-tRNA + 108 EF-Tu.GTP.thr3-tRNA + 18 EF-Tu.GTP.thrU-tRNA + 54 EF-Tu.GTP.trpT-tRNA + 234 EF-Tu.GTP.tyr1-tRNA + 324 EF-Tu.GTP.val1-tRNA + 144 EF-Tu.GTP.val2-tRNA + 234 EF-Tu.GTP.val3-tRNA + 55350 mg2 + rib_ini_b3771_18 -> rib_70_elo1_b3771_18_cplx. tl_elo_b3771_18_rib1, no gene assigned.
- 11052 H2O + rib_70_elo1_b3771_18_cplx -> 11052 EF-G.GDP + 11052 EF-Tu.GDP + 864 ala1_tRNA + 396 ala2_tRNA + 558 arg1_tRNA + 396 asn1_tRNA + 828 asp1_tRNA + 216 cysT_tRNA + 18 fmet_tRNA + 306 gln1_tRNA + 108 gln2_tRNA + 504 glu1_tRNA + 900 gly1_tRNA + 54 glyT_tRNA + 162 glyU_tRNA + 22104 H+ + 198 hisR_tRNA + 612 ile1_tRNA + 648 leu1_tRNA + 36 leu2_tRNA + 270 leuU_tRNA + 36 leuZ_tRNA + 576 lys1_tRNA + 378 met1_tRNA + 55350 mg2 + 288 phe1_tRNA + 22104 Phosphate + 306 pro1_tRNA + 36 pro2_tRNA + 54 proM_tRNA + rib_70_elo2_b3771_18_cplx + 216 ser1_tRNA + 90 ser2_tRNA + 126 ser3_tRNA + 72 serT_tRNA + 252 serV_tRNA + 414 thr1_tRNA + 36 thr2_tRNA + 108 thr3_tRNA + 18 thrU_tRNA + 54 trpT_tRNA + 234 tyr1_tRNA + 324 val1_tRNA + 144 val2_tRNA + 234 val3_tRNA. tl_elo_b3771_18_rib2, no gene assigned.
- 615 EF-G.GTP + 48 EF-Tu.GTP.ala1-tRNA + 22 EF-Tu.GTP.ala2-tRNA + 31 EF-Tu.GTP.arg1-tRNA + 22 EF-Tu.GTP.asn1-tRNA + 46 EF-Tu.GTP.asp1-tRNA + 12 EF-Tu.GTP.cysT-tRNA + 17 EF-Tu.GTP.gln1-tRNA + 6 EF-Tu.GTP.gln2-tRNA + 28 EF-Tu.GTP.glu1-tRNA + 51 EF-Tu.GTP.gly1-tRNA + 3 EF-Tu.GTP.glyT-tRNA + 9 EF-Tu.GTP.glyU-tRNA + 11 EF-Tu.GTP.hisR-tRNA + 34 EF-Tu.GTP.ile1-tRNA + 36 EF-Tu.GTP.leu1-tRNA + 2 EF-Tu.GTP.leu2-tRNA + 15 EF-Tu.GTP.leuU-tRNA + 2 EF-Tu.GTP.leuZ-tRNA + 32 EF-Tu.GTP.lys1-tRNA + 21 EF-Tu.GTP.met1-tRNA + 16 EF-Tu.GTP.phe1-tRNA + 17 EF-Tu.GTP.pro1-tRNA + 2 EF-Tu.GTP.pro2-tRNA + 3 EF-Tu.GTP.proM-tRNA + 12 EF-Tu.GTP.ser1-tRNA + 5 EF-Tu.GTP.ser2-tRNA + 7 EF-Tu.GTP.ser3-tRNA + 4 EF-Tu.GTP.serT-tRNA + 14 EF-Tu.GTP.serV-tRNA + 23 EF-Tu.GTP.thr1-tRNA + 2 EF-Tu.GTP.thr2-tRNA + 6 EF-Tu.GTP.thr3-tRNA + EF-Tu.GTP.thrU-tRNA + 3 EF-Tu.GTP.trpT-tRNA + 13 EF-Tu.GTP.tyr1-tRNA + 18 EF-Tu.GTP.val1-tRNA + 8 EF-Tu.GTP.val2-tRNA + 13 EF-Tu.GTP.val3-tRNA + 3075 mg2 + rib_ini_b3771_1 -> rib_70_elo1_b3771_1_cplx. tl_elo_b3771_1_rib1, no gene assigned.
- 614 H2O + rib_70_elo1_b3771_1_cplx -> 614 EF-G.GDP + 614 EF-Tu.GDP + 48 ala1_tRNA + 22 ala2_tRNA + 31 arg1_tRNA + 22 asn1_tRNA + 46 asp1_tRNA + 12 cysT_tRNA + fmet_tRNA + 17 gln1_tRNA + 6 gln2_tRNA + 28 glu1_tRNA + 50 gly1_tRNA + 3 glyT_tRNA + 9 glyU_tRNA + 1228 H+ + 11 hisR_tRNA + 34 ile1_tRNA + 36 leu1_tRNA + 2 leu2_tRNA + 15 leuU_tRNA + 2 leuZ_tRNA + 32 lys1_tRNA + 21 met1_tRNA + 3075 mg2 + 16 phe1_tRNA + 1228 Phosphate + 17 pro1_tRNA + 2 pro2_tRNA + 3 proM_tRNA + rib_70_elo2_b3771_1_cplx + 12 ser1_tRNA + 5 ser2_tRNA + 7 ser3_tRNA + 4 serT_tRNA + 14 serV_tRNA + 23 thr1_tRNA + 2 thr2_tRNA + 6 thr3_tRNA + thrU_tRNA + 3 trpT_tRNA + 13 tyr1_tRNA + 18 val1_tRNA + 8 val2_tRNA + 13 val3_tRNA. tl_elo_b3771_1_rib2, no gene assigned.
- 22140 EF-G.GTP + 1728 EF-Tu.GTP.ala1-tRNA + 792 EF-Tu.GTP.ala2-tRNA + 1116 EF-Tu.GTP.arg1-tRNA + 792 EF-Tu.GTP.asn1-tRNA + 1656 EF-Tu.GTP.asp1-tRNA + 432 EF-Tu.GTP.cysT-tRNA + 612 EF-Tu.GTP.gln1-tRNA + 216 EF-Tu.GTP.gln2-tRNA + 1008 EF-Tu.GTP.glu1-tRNA + 1836 EF-Tu.GTP.gly1-tRNA + 108 EF-Tu.GTP.glyT-tRNA + 324 EF-Tu.GTP.glyU-tRNA + 396 EF-Tu.GTP.hisR-tRNA + 1224 EF-Tu.GTP.ile1-tRNA + 1296 EF-Tu.GTP.leu1-tRNA + 72 EF-Tu.GTP.leu2-tRNA + 540 EF-Tu.GTP.leuU-tRNA + 72 EF-Tu.GTP.leuZ-tRNA + 1152 EF-Tu.GTP.lys1-tRNA + 756 EF-Tu.GTP.met1-tRNA + 576 EF-Tu.GTP.phe1-tRNA + 612 EF-Tu.GTP.pro1-tRNA + 72 EF-Tu.GTP.pro2-tRNA + 108 EF-Tu.GTP.proM-tRNA + 432 EF-Tu.GTP.ser1-tRNA + 180 EF-Tu.GTP.ser2-tRNA + 252 EF-Tu.GTP.ser3-tRNA + 144 EF-Tu.GTP.serT-tRNA + 504 EF-Tu.GTP.serV-tRNA + 828 EF-Tu.GTP.thr1-tRNA + 72 EF-Tu.GTP.thr2-tRNA + 216 EF-Tu.GTP.thr3-tRNA + 36 EF-Tu.GTP.thrU-tRNA + 108 EF-Tu.GTP.trpT-tRNA + 468 EF-Tu.GTP.tyr1-tRNA + 648 EF-Tu.GTP.val1-tRNA + 288 EF-Tu.GTP.val2-tRNA + 468 EF-Tu.GTP.val3-tRNA + 110700 mg2 + rib_ini_b3771_36 -> rib_70_elo1_b3771_36_cplx. tl_elo_b3771_36_rib1, no gene assigned.
- 22104 H2O + rib_70_elo1_b3771_36_cplx -> 22104 EF-G.GDP + 22104 EF-Tu.GDP + 1728 ala1_tRNA + 792 ala2_tRNA + 1116 arg1_tRNA + 792 asn1_tRNA + 1656 asp1_tRNA + 432 cysT_tRNA + 36 fmet_tRNA + 612 gln1_tRNA + 216 gln2_tRNA + 1008 glu1_tRNA + 1800 gly1_tRNA + 108 glyT_tRNA + 324 glyU_tRNA + 44208 H+ + 396 hisR_tRNA + 1224 ile1_tRNA + 1296 leu1_tRNA + 72 leu2_tRNA + 540 leuU_tRNA + 72 leuZ_tRNA + 1152 lys1_tRNA + 756 met1_tRNA + 110700 mg2 + 576 phe1_tRNA + 44208 Phosphate + 612 pro1_tRNA + 72 pro2_tRNA + 108 proM_tRNA + rib_70_elo2_b3771_36_cplx + 432 ser1_tRNA + 180 ser2_tRNA + 252 ser3_tRNA + 144 serT_tRNA + 504 serV_tRNA + 828 thr1_tRNA + 72 thr2_tRNA + 216 thr3_tRNA + 36 thrU_tRNA + 108 trpT_tRNA + 468 tyr1_tRNA + 648 val1_tRNA + 288 val2_tRNA + 468 val3_tRNA. tl_elo_b3771_36_rib2, no gene assigned.
- 7695 EF-G.GTP + 675 EF-Tu.GTP.ala1-tRNA + 225 EF-Tu.GTP.ala2-tRNA + 390 EF-Tu.GTP.arg1-tRNA + 15 EF-Tu.GTP.argU-tRNA + 15 EF-Tu.GTP.argW-tRNA + 45 EF-Tu.GTP.argX-tRNA + 210 EF-Tu.GTP.asn1-tRNA + 435 EF-Tu.GTP.asp1-tRNA + 105 EF-Tu.GTP.cysT-tRNA + 195 EF-Tu.GTP.gln1-tRNA + 90 EF-Tu.GTP.gln2-tRNA + 570 EF-Tu.GTP.glu1-tRNA + 585 EF-Tu.GTP.gly1-tRNA + 30 EF-Tu.GTP.glyT-tRNA + 75 EF-Tu.GTP.glyU-tRNA + 240 EF-Tu.GTP.hisR-tRNA + 300 EF-Tu.GTP.ile1-tRNA + 480 EF-Tu.GTP.leu1-tRNA + 90 EF-Tu.GTP.leu2-tRNA + 210 EF-Tu.GTP.leuU-tRNA + 45 EF-Tu.GTP.leuW-tRNA + 60 EF-Tu.GTP.leuZ-tRNA + 315 EF-Tu.GTP.lys1-tRNA + 165 EF-Tu.GTP.met1-tRNA + 375 EF-Tu.GTP.phe1-tRNA + 225 EF-Tu.GTP.pro1-tRNA + 30 EF-Tu.GTP.proL-tRNA + 60 EF-Tu.GTP.proM-tRNA + 60 EF-Tu.GTP.ser1-tRNA + 75 EF-Tu.GTP.ser2-tRNA + 75 EF-Tu.GTP.ser3-tRNA + 45 EF-Tu.GTP.serT-tRNA + 105 EF-Tu.GTP.serV-tRNA + 150 EF-Tu.GTP.thr1-tRNA + 15 EF-Tu.GTP.thr2-tRNA + 75 EF-Tu.GTP.thr3-tRNA + 30 EF-Tu.GTP.trpT-tRNA + 210 EF-Tu.GTP.tyr1-tRNA + 390 EF-Tu.GTP.val1-tRNA + 135 EF-Tu.GTP.val2-tRNA + 75 EF-Tu.GTP.val3-tRNA + 38475 mg2 + rib_ini_b3772_15 -> rib_70_elo1_b3772_15_cplx. tl_elo_b3772_15_rib1, no gene assigned.
- 7680 H2O + rib_70_elo1_b3772_15_cplx -> 7680 EF-G.GDP + 7680 EF-Tu.GDP + 675 ala1_tRNA + 225 ala2_tRNA + 390 arg1_tRNA + 15 argU_tRNA + 15 argW_tRNA + 45 argX_tRNA + 210 asn1_tRNA + 435 asp1_tRNA + 105 cysT_tRNA + 15 fmet_tRNA + 195 gln1_tRNA + 90 gln2_tRNA + 570 glu1_tRNA + 570 gly1_tRNA + 30 glyT_tRNA + 75 glyU_tRNA + 15360 H+ + 240 hisR_tRNA + 300 ile1_tRNA + 480 leu1_tRNA + 90 leu2_tRNA + 210 leuU_tRNA + 45 leuW_tRNA + 60 leuZ_tRNA + 315 lys1_tRNA + 165 met1_tRNA + 38475 mg2 + 375 phe1_tRNA + 15360 Phosphate + 225 pro1_tRNA + 30 proL_tRNA + 60 proM_tRNA + rib_70_elo2_b3772_15_cplx + 60 ser1_tRNA + 75 ser2_tRNA + 75 ser3_tRNA + 45 serT_tRNA + 105 serV_tRNA + 150 thr1_tRNA + 15 thr2_tRNA + 75 thr3_tRNA + 30 trpT_tRNA + 210 tyr1_tRNA + 390 val1_tRNA + 135 val2_tRNA + 75 val3_tRNA. tl_elo_b3772_15_rib2, no gene assigned.
- 513 EF-G.GTP + 45 EF-Tu.GTP.ala1-tRNA + 15 EF-Tu.GTP.ala2-tRNA + 26 EF-Tu.GTP.arg1-tRNA + EF-Tu.GTP.argU-tRNA + EF-Tu.GTP.argW-tRNA + 3 EF-Tu.GTP.argX-tRNA + 14 EF-Tu.GTP.asn1-tRNA + 29 EF-Tu.GTP.asp1-tRNA + 7 EF-Tu.GTP.cysT-tRNA + 13 EF-Tu.GTP.gln1-tRNA + 6 EF-Tu.GTP.gln2-tRNA + 38 EF-Tu.GTP.glu1-tRNA + 39 EF-Tu.GTP.gly1-tRNA + 2 EF-Tu.GTP.glyT-tRNA + 5 EF-Tu.GTP.glyU-tRNA + 16 EF-Tu.GTP.hisR-tRNA + 20 EF-Tu.GTP.ile1-tRNA + 32 EF-Tu.GTP.leu1-tRNA + 6 EF-Tu.GTP.leu2-tRNA + 14 EF-Tu.GTP.leuU-tRNA + 3 EF-Tu.GTP.leuW-tRNA + 4 EF-Tu.GTP.leuZ-tRNA + 21 EF-Tu.GTP.lys1-tRNA + 11 EF-Tu.GTP.met1-tRNA + 25 EF-Tu.GTP.phe1-tRNA + 15 EF-Tu.GTP.pro1-tRNA + 2 EF-Tu.GTP.proL-tRNA + 4 EF-Tu.GTP.proM-tRNA + 4 EF-Tu.GTP.ser1-tRNA + 5 EF-Tu.GTP.ser2-tRNA + 5 EF-Tu.GTP.ser3-tRNA + 3 EF-Tu.GTP.serT-tRNA + 7 EF-Tu.GTP.serV-tRNA + 10 EF-Tu.GTP.thr1-tRNA + EF-Tu.GTP.thr2-tRNA + 5 EF-Tu.GTP.thr3-tRNA + 2 EF-Tu.GTP.trpT-tRNA + 14 EF-Tu.GTP.tyr1-tRNA + 26 EF-Tu.GTP.val1-tRNA + 9 EF-Tu.GTP.val2-tRNA + 5 EF-Tu.GTP.val3-tRNA + 2565 mg2 + rib_ini_b3772_1 -> rib_70_elo1_b3772_1_cplx. tl_elo_b3772_1_rib1, no gene assigned.
- 512 H2O + rib_70_elo1_b3772_1_cplx -> 512 EF-G.GDP + 512 EF-Tu.GDP + 45 ala1_tRNA + 15 ala2_tRNA + 26 arg1_tRNA + argU_tRNA + argW_tRNA + 3 argX_tRNA + 14 asn1_tRNA + 29 asp1_tRNA + 7 cysT_tRNA + fmet_tRNA + 13 gln1_tRNA + 6 gln2_tRNA + 38 glu1_tRNA + 38 gly1_tRNA + 2 glyT_tRNA + 5 glyU_tRNA + 1024 H+ + 16 hisR_tRNA + 20 ile1_tRNA + 32 leu1_tRNA + 6 leu2_tRNA + 14 leuU_tRNA + 3 leuW_tRNA + 4 leuZ_tRNA + 21 lys1_tRNA + 11 met1_tRNA + 2565 mg2 + 25 phe1_tRNA + 1024 Phosphate + 15 pro1_tRNA + 2 proL_tRNA + 4 proM_tRNA + rib_70_elo2_b3772_1_cplx + 4 ser1_tRNA + 5 ser2_tRNA + 5 ser3_tRNA + 3 serT_tRNA + 7 serV_tRNA + 10 thr1_tRNA + thr2_tRNA + 5 thr3_tRNA + 2 trpT_tRNA + 14 tyr1_tRNA + 26 val1_tRNA + 9 val2_tRNA + 5 val3_tRNA. tl_elo_b3772_1_rib2, no gene assigned.
- 15390 EF-G.GTP + 1350 EF-Tu.GTP.ala1-tRNA + 450 EF-Tu.GTP.ala2-tRNA + 780 EF-Tu.GTP.arg1-tRNA + 30 EF-Tu.GTP.argU-tRNA + 30 EF-Tu.GTP.argW-tRNA + 90 EF-Tu.GTP.argX-tRNA + 420 EF-Tu.GTP.asn1-tRNA + 870 EF-Tu.GTP.asp1-tRNA + 210 EF-Tu.GTP.cysT-tRNA + 390 EF-Tu.GTP.gln1-tRNA + 180 EF-Tu.GTP.gln2-tRNA + 1140 EF-Tu.GTP.glu1-tRNA + 1170 EF-Tu.GTP.gly1-tRNA + 60 EF-Tu.GTP.glyT-tRNA + 150 EF-Tu.GTP.glyU-tRNA + 480 EF-Tu.GTP.hisR-tRNA + 600 EF-Tu.GTP.ile1-tRNA + 960 EF-Tu.GTP.leu1-tRNA + 180 EF-Tu.GTP.leu2-tRNA + 420 EF-Tu.GTP.leuU-tRNA + 90 EF-Tu.GTP.leuW-tRNA + 120 EF-Tu.GTP.leuZ-tRNA + 630 EF-Tu.GTP.lys1-tRNA + 330 EF-Tu.GTP.met1-tRNA + 750 EF-Tu.GTP.phe1-tRNA + 450 EF-Tu.GTP.pro1-tRNA + 60 EF-Tu.GTP.proL-tRNA + 120 EF-Tu.GTP.proM-tRNA + 120 EF-Tu.GTP.ser1-tRNA + 150 EF-Tu.GTP.ser2-tRNA + 150 EF-Tu.GTP.ser3-tRNA + 90 EF-Tu.GTP.serT-tRNA + 210 EF-Tu.GTP.serV-tRNA + 300 EF-Tu.GTP.thr1-tRNA + 30 EF-Tu.GTP.thr2-tRNA + 150 EF-Tu.GTP.thr3-tRNA + 60 EF-Tu.GTP.trpT-tRNA + 420 EF-Tu.GTP.tyr1-tRNA + 780 EF-Tu.GTP.val1-tRNA + 270 EF-Tu.GTP.val2-tRNA + 150 EF-Tu.GTP.val3-tRNA + 76950 mg2 + rib_ini_b3772_30 -> rib_70_elo1_b3772_30_cplx. tl_elo_b3772_30_rib1, no gene assigned.
- 15360 H2O + rib_70_elo1_b3772_30_cplx -> 15360 EF-G.GDP + 15360 EF-Tu.GDP + 1350 ala1_tRNA + 450 ala2_tRNA + 780 arg1_tRNA + 30 argU_tRNA + 30 argW_tRNA + 90 argX_tRNA + 420 asn1_tRNA + 870 asp1_tRNA + 210 cysT_tRNA + 30 fmet_tRNA + 390 gln1_tRNA + 180 gln2_tRNA + 1140 glu1_tRNA + 1140 gly1_tRNA + 60 glyT_tRNA + 150 glyU_tRNA + 30720 H+ + 480 hisR_tRNA + 600 ile1_tRNA + 960 leu1_tRNA + 180 leu2_tRNA + 420 leuU_tRNA + 90 leuW_tRNA + 120 leuZ_tRNA + 630 lys1_tRNA + 330 met1_tRNA + 76950 mg2 + 750 phe1_tRNA + 30720 Phosphate + 450 pro1_tRNA + 60 proL_tRNA + 120 proM_tRNA + rib_70_elo2_b3772_30_cplx + 120 ser1_tRNA + 150 ser2_tRNA + 150 ser3_tRNA + 90 serT_tRNA + 210 serV_tRNA + 300 thr1_tRNA + 30 thr2_tRNA + 150 thr3_tRNA + 60 trpT_tRNA + 420 tyr1_tRNA + 780 val1_tRNA + 270 val2_tRNA + 150 val3_tRNA. tl_elo_b3772_30_rib2, no gene assigned.
- 6860 EF-G.GTP + 588 EF-Tu.GTP.ala1-tRNA + 112 EF-Tu.GTP.ala2-tRNA + 294 EF-Tu.GTP.arg1-tRNA + 224 EF-Tu.GTP.asn1-tRNA + 364 EF-Tu.GTP.asp1-tRNA + 84 EF-Tu.GTP.cysT-tRNA + 252 EF-Tu.GTP.gln1-tRNA + 42 EF-Tu.GTP.gln2-tRNA + 588 EF-Tu.GTP.glu1-tRNA + 616 EF-Tu.GTP.gly1-tRNA + 28 EF-Tu.GTP.glyU-tRNA + 98 EF-Tu.GTP.hisR-tRNA + 392 EF-Tu.GTP.ile1-tRNA + 546 EF-Tu.GTP.leu1-tRNA + 28 EF-Tu.GTP.leu2-tRNA + 56 EF-Tu.GTP.leuU-tRNA + 462 EF-Tu.GTP.lys1-tRNA + 280 EF-Tu.GTP.met1-tRNA + 224 EF-Tu.GTP.phe1-tRNA + 168 EF-Tu.GTP.pro1-tRNA + 14 EF-Tu.GTP.proL-tRNA + 56 EF-Tu.GTP.proM-tRNA + 84 EF-Tu.GTP.ser1-tRNA + 140 EF-Tu.GTP.ser2-tRNA + 28 EF-Tu.GTP.ser3-tRNA + 14 EF-Tu.GTP.serT-tRNA + 28 EF-Tu.GTP.serV-tRNA + 238 EF-Tu.GTP.thr1-tRNA + 14 EF-Tu.GTP.thr2-tRNA + 28 EF-Tu.GTP.thr3-tRNA + 28 EF-Tu.GTP.thrU-tRNA + 70 EF-Tu.GTP.trpT-tRNA + 238 EF-Tu.GTP.tyr1-tRNA + 294 EF-Tu.GTP.val1-tRNA + 56 EF-Tu.GTP.val2-tRNA + 84 EF-Tu.GTP.val3-tRNA + 34300 mg2 + rib_ini_b3774_14 -> rib_70_elo1_b3774_14_cplx. tl_elo_b3774_14_rib1, no gene assigned.
- 6846 H2O + rib_70_elo1_b3774_14_cplx -> 6846 EF-G.GDP + 6846 EF-Tu.GDP + 588 ala1_tRNA + 112 ala2_tRNA + 294 arg1_tRNA + 224 asn1_tRNA + 364 asp1_tRNA + 84 cysT_tRNA + 14 fmet_tRNA + 252 gln1_tRNA + 42 gln2_tRNA + 588 glu1_tRNA + 602 gly1_tRNA + 28 glyU_tRNA + 13692 H+ + 98 hisR_tRNA + 392 ile1_tRNA + 546 leu1_tRNA + 28 leu2_tRNA + 56 leuU_tRNA + 462 lys1_tRNA + 280 met1_tRNA + 34300 mg2 + 224 phe1_tRNA + 13692 Phosphate + 168 pro1_tRNA + 14 proL_tRNA + 56 proM_tRNA + rib_70_elo2_b3774_14_cplx + 84 ser1_tRNA + 140 ser2_tRNA + 28 ser3_tRNA + 14 serT_tRNA + 28 serV_tRNA + 238 thr1_tRNA + 14 thr2_tRNA + 28 thr3_tRNA + 28 thrU_tRNA + 70 trpT_tRNA + 238 tyr1_tRNA + 294 val1_tRNA + 56 val2_tRNA + 84 val3_tRNA. tl_elo_b3774_14_rib2, no gene assigned.
- 490 EF-G.GTP + 42 EF-Tu.GTP.ala1-tRNA + 8 EF-Tu.GTP.ala2-tRNA + 21 EF-Tu.GTP.arg1-tRNA + 16 EF-Tu.GTP.asn1-tRNA + 26 EF-Tu.GTP.asp1-tRNA + 6 EF-Tu.GTP.cysT-tRNA + 18 EF-Tu.GTP.gln1-tRNA + 3 EF-Tu.GTP.gln2-tRNA + 42 EF-Tu.GTP.glu1-tRNA + 44 EF-Tu.GTP.gly1-tRNA + 2 EF-Tu.GTP.glyU-tRNA + 7 EF-Tu.GTP.hisR-tRNA + 28 EF-Tu.GTP.ile1-tRNA + 39 EF-Tu.GTP.leu1-tRNA + 2 EF-Tu.GTP.leu2-tRNA + 4 EF-Tu.GTP.leuU-tRNA + 33 EF-Tu.GTP.lys1-tRNA + 20 EF-Tu.GTP.met1-tRNA + 16 EF-Tu.GTP.phe1-tRNA + 12 EF-Tu.GTP.pro1-tRNA + EF-Tu.GTP.proL-tRNA + 4 EF-Tu.GTP.proM-tRNA + 6 EF-Tu.GTP.ser1-tRNA + 10 EF-Tu.GTP.ser2-tRNA + 2 EF-Tu.GTP.ser3-tRNA + EF-Tu.GTP.serT-tRNA + 2 EF-Tu.GTP.serV-tRNA + 17 EF-Tu.GTP.thr1-tRNA + EF-Tu.GTP.thr2-tRNA + 2 EF-Tu.GTP.thr3-tRNA + 2 EF-Tu.GTP.thrU-tRNA + 5 EF-Tu.GTP.trpT-tRNA + 17 EF-Tu.GTP.tyr1-tRNA + 21 EF-Tu.GTP.val1-tRNA + 4 EF-Tu.GTP.val2-tRNA + 6 EF-Tu.GTP.val3-tRNA + 2450 mg2 + rib_ini_b3774_1 -> rib_70_elo1_b3774_1_cplx. tl_elo_b3774_1_rib1, no gene assigned.
- 489 H2O + rib_70_elo1_b3774_1_cplx -> 489 EF-G.GDP + 489 EF-Tu.GDP + 42 ala1_tRNA + 8 ala2_tRNA + 21 arg1_tRNA + 16 asn1_tRNA + 26 asp1_tRNA + 6 cysT_tRNA + fmet_tRNA + 18 gln1_tRNA + 3 gln2_tRNA + 42 glu1_tRNA + 43 gly1_tRNA + 2 glyU_tRNA + 978 H+ + 7 hisR_tRNA + 28 ile1_tRNA + 39 leu1_tRNA + 2 leu2_tRNA + 4 leuU_tRNA + 33 lys1_tRNA + 20 met1_tRNA + 2450 mg2 + 16 phe1_tRNA + 978 Phosphate + 12 pro1_tRNA + proL_tRNA + 4 proM_tRNA + rib_70_elo2_b3774_1_cplx + 6 ser1_tRNA + 10 ser2_tRNA + 2 ser3_tRNA + serT_tRNA + 2 serV_tRNA + 17 thr1_tRNA + thr2_tRNA + 2 thr3_tRNA + 2 thrU_tRNA + 5 trpT_tRNA + 17 tyr1_tRNA + 21 val1_tRNA + 4 val2_tRNA + 6 val3_tRNA. tl_elo_b3774_1_rib2, no gene assigned.
- 13720 EF-G.GTP + 1176 EF-Tu.GTP.ala1-tRNA + 224 EF-Tu.GTP.ala2-tRNA + 588 EF-Tu.GTP.arg1-tRNA + 448 EF-Tu.GTP.asn1-tRNA + 728 EF-Tu.GTP.asp1-tRNA + 168 EF-Tu.GTP.cysT-tRNA + 504 EF-Tu.GTP.gln1-tRNA + 84 EF-Tu.GTP.gln2-tRNA + 1176 EF-Tu.GTP.glu1-tRNA + 1232 EF-Tu.GTP.gly1-tRNA + 56 EF-Tu.GTP.glyU-tRNA + 196 EF-Tu.GTP.hisR-tRNA + 784 EF-Tu.GTP.ile1-tRNA + 1092 EF-Tu.GTP.leu1-tRNA + 56 EF-Tu.GTP.leu2-tRNA + 112 EF-Tu.GTP.leuU-tRNA + 924 EF-Tu.GTP.lys1-tRNA + 560 EF-Tu.GTP.met1-tRNA + 448 EF-Tu.GTP.phe1-tRNA + 336 EF-Tu.GTP.pro1-tRNA + 28 EF-Tu.GTP.proL-tRNA + 112 EF-Tu.GTP.proM-tRNA + 168 EF-Tu.GTP.ser1-tRNA + 280 EF-Tu.GTP.ser2-tRNA + 56 EF-Tu.GTP.ser3-tRNA + 28 EF-Tu.GTP.serT-tRNA + 56 EF-Tu.GTP.serV-tRNA + 476 EF-Tu.GTP.thr1-tRNA + 28 EF-Tu.GTP.thr2-tRNA + 56 EF-Tu.GTP.thr3-tRNA + 56 EF-Tu.GTP.thrU-tRNA + 140 EF-Tu.GTP.trpT-tRNA + 476 EF-Tu.GTP.tyr1-tRNA + 588 EF-Tu.GTP.val1-tRNA + 112 EF-Tu.GTP.val2-tRNA + 168 EF-Tu.GTP.val3-tRNA + 68600 mg2 + rib_ini_b3774_28 -> rib_70_elo1_b3774_28_cplx. tl_elo_b3774_28_rib1, no gene assigned.
- 13692 H2O + rib_70_elo1_b3774_28_cplx -> 13692 EF-G.GDP + 13692 EF-Tu.GDP + 1176 ala1_tRNA + 224 ala2_tRNA + 588 arg1_tRNA + 448 asn1_tRNA + 728 asp1_tRNA + 168 cysT_tRNA + 28 fmet_tRNA + 504 gln1_tRNA + 84 gln2_tRNA + 1176 glu1_tRNA + 1204 gly1_tRNA + 56 glyU_tRNA + 27384 H+ + 196 hisR_tRNA + 784 ile1_tRNA + 1092 leu1_tRNA + 56 leu2_tRNA + 112 leuU_tRNA + 924 lys1_tRNA + 560 met1_tRNA + 68600 mg2 + 448 phe1_tRNA + 27384 Phosphate + 336 pro1_tRNA + 28 proL_tRNA + 112 proM_tRNA + rib_70_elo2_b3774_28_cplx + 168 ser1_tRNA + 280 ser2_tRNA + 56 ser3_tRNA + 28 serT_tRNA + 56 serV_tRNA + 476 thr1_tRNA + 28 thr2_tRNA + 56 thr3_tRNA + 56 thrU_tRNA + 140 trpT_tRNA + 476 tyr1_tRNA + 588 val1_tRNA + 112 val2_tRNA + 168 val3_tRNA. tl_elo_b3774_28_rib2, no gene assigned.
- 6902 EF-G.GTP + 504 EF-Tu.GTP.ala1-tRNA + 224 EF-Tu.GTP.ala2-tRNA + 462 EF-Tu.GTP.arg1-tRNA + 28 EF-Tu.GTP.argX-tRNA + 224 EF-Tu.GTP.asn1-tRNA + 280 EF-Tu.GTP.asp1-tRNA + 112 EF-Tu.GTP.cysT-tRNA + 336 EF-Tu.GTP.gln1-tRNA + 168 EF-Tu.GTP.gln2-tRNA + 490 EF-Tu.GTP.glu1-tRNA + 378 EF-Tu.GTP.gly1-tRNA + 28 EF-Tu.GTP.glyT-tRNA + 42 EF-Tu.GTP.glyU-tRNA + 182 EF-Tu.GTP.hisR-tRNA + 364 EF-Tu.GTP.ile1-tRNA + 42 EF-Tu.GTP.ile2-tRNA + 504 EF-Tu.GTP.leu1-tRNA + 126 EF-Tu.GTP.leu2-tRNA + 182 EF-Tu.GTP.leuU-tRNA + 42 EF-Tu.GTP.leuW-tRNA + 98 EF-Tu.GTP.leuZ-tRNA + 168 EF-Tu.GTP.lys1-tRNA + 140 EF-Tu.GTP.met1-tRNA + 196 EF-Tu.GTP.phe1-tRNA + 140 EF-Tu.GTP.pro1-tRNA + 14 EF-Tu.GTP.pro2-tRNA + 42 EF-Tu.GTP.proL-tRNA + 14 EF-Tu.GTP.proM-tRNA + 42 EF-Tu.GTP.ser1-tRNA + 98 EF-Tu.GTP.ser3-tRNA + 14 EF-Tu.GTP.serT-tRNA + 196 EF-Tu.GTP.serV-tRNA + 182 EF-Tu.GTP.thr1-tRNA + 42 EF-Tu.GTP.thr2-tRNA + 126 EF-Tu.GTP.thr3-tRNA + 14 EF-Tu.GTP.thrU-tRNA + 98 EF-Tu.GTP.trpT-tRNA + 98 EF-Tu.GTP.tyr1-tRNA + 252 EF-Tu.GTP.val1-tRNA + 112 EF-Tu.GTP.val2-tRNA + 98 EF-Tu.GTP.val3-tRNA + 34510 mg2 + rib_ini_b3779_14 -> rib_70_elo1_b3779_14_cplx. tl_elo_b3779_14_rib1, no gene assigned.
- 6888 H2O + rib_70_elo1_b3779_14_cplx -> 6888 EF-G.GDP + 6888 EF-Tu.GDP + 504 ala1_tRNA + 224 ala2_tRNA + 462 arg1_tRNA + 28 argX_tRNA + 224 asn1_tRNA + 280 asp1_tRNA + 112 cysT_tRNA + 14 fmet_tRNA + 336 gln1_tRNA + 168 gln2_tRNA + 490 glu1_tRNA + 378 gly1_tRNA + 28 glyT_tRNA + 42 glyU_tRNA + 13776 H+ + 168 hisR_tRNA + 364 ile1_tRNA + 42 ile2_tRNA + 504 leu1_tRNA + 126 leu2_tRNA + 182 leuU_tRNA + 42 leuW_tRNA + 98 leuZ_tRNA + 168 lys1_tRNA + 140 met1_tRNA + 34510 mg2 + 196 phe1_tRNA + 13776 Phosphate + 140 pro1_tRNA + 14 pro2_tRNA + 42 proL_tRNA + 14 proM_tRNA + rib_70_elo2_b3779_14_cplx + 42 ser1_tRNA + 98 ser3_tRNA + 14 serT_tRNA + 196 serV_tRNA + 182 thr1_tRNA + 42 thr2_tRNA + 126 thr3_tRNA + 14 thrU_tRNA + 98 trpT_tRNA + 98 tyr1_tRNA + 252 val1_tRNA + 112 val2_tRNA + 98 val3_tRNA. tl_elo_b3779_14_rib2, no gene assigned.
- 493 EF-G.GTP + 36 EF-Tu.GTP.ala1-tRNA + 16 EF-Tu.GTP.ala2-tRNA + 33 EF-Tu.GTP.arg1-tRNA + 2 EF-Tu.GTP.argX-tRNA + 16 EF-Tu.GTP.asn1-tRNA + 20 EF-Tu.GTP.asp1-tRNA + 8 EF-Tu.GTP.cysT-tRNA + 24 EF-Tu.GTP.gln1-tRNA + 12 EF-Tu.GTP.gln2-tRNA + 35 EF-Tu.GTP.glu1-tRNA + 27 EF-Tu.GTP.gly1-tRNA + 2 EF-Tu.GTP.glyT-tRNA + 3 EF-Tu.GTP.glyU-tRNA + 13 EF-Tu.GTP.hisR-tRNA + 26 EF-Tu.GTP.ile1-tRNA + 3 EF-Tu.GTP.ile2-tRNA + 36 EF-Tu.GTP.leu1-tRNA + 9 EF-Tu.GTP.leu2-tRNA + 13 EF-Tu.GTP.leuU-tRNA + 3 EF-Tu.GTP.leuW-tRNA + 7 EF-Tu.GTP.leuZ-tRNA + 12 EF-Tu.GTP.lys1-tRNA + 10 EF-Tu.GTP.met1-tRNA + 14 EF-Tu.GTP.phe1-tRNA + 10 EF-Tu.GTP.pro1-tRNA + EF-Tu.GTP.pro2-tRNA + 3 EF-Tu.GTP.proL-tRNA + EF-Tu.GTP.proM-tRNA + 3 EF-Tu.GTP.ser1-tRNA + 7 EF-Tu.GTP.ser3-tRNA + EF-Tu.GTP.serT-tRNA + 14 EF-Tu.GTP.serV-tRNA + 13 EF-Tu.GTP.thr1-tRNA + 3 EF-Tu.GTP.thr2-tRNA + 9 EF-Tu.GTP.thr3-tRNA + EF-Tu.GTP.thrU-tRNA + 7 EF-Tu.GTP.trpT-tRNA + 7 EF-Tu.GTP.tyr1-tRNA + 18 EF-Tu.GTP.val1-tRNA + 8 EF-Tu.GTP.val2-tRNA + 7 EF-Tu.GTP.val3-tRNA + 2465 mg2 + rib_ini_b3779_1 -> rib_70_elo1_b3779_1_cplx. tl_elo_b3779_1_rib1, no gene assigned.
- 492 H2O + rib_70_elo1_b3779_1_cplx -> 492 EF-G.GDP + 492 EF-Tu.GDP + 36 ala1_tRNA + 16 ala2_tRNA + 33 arg1_tRNA + 2 argX_tRNA + 16 asn1_tRNA + 20 asp1_tRNA + 8 cysT_tRNA + fmet_tRNA + 24 gln1_tRNA + 12 gln2_tRNA + 35 glu1_tRNA + 27 gly1_tRNA + 2 glyT_tRNA + 3 glyU_tRNA + 984 H+ + 12 hisR_tRNA + 26 ile1_tRNA + 3 ile2_tRNA + 36 leu1_tRNA + 9 leu2_tRNA + 13 leuU_tRNA + 3 leuW_tRNA + 7 leuZ_tRNA + 12 lys1_tRNA + 10 met1_tRNA + 2465 mg2 + 14 phe1_tRNA + 984 Phosphate + 10 pro1_tRNA + pro2_tRNA + 3 proL_tRNA + proM_tRNA + rib_70_elo2_b3779_1_cplx + 3 ser1_tRNA + 7 ser3_tRNA + serT_tRNA + 14 serV_tRNA + 13 thr1_tRNA + 3 thr2_tRNA + 9 thr3_tRNA + thrU_tRNA + 7 trpT_tRNA + 7 tyr1_tRNA + 18 val1_tRNA + 8 val2_tRNA + 7 val3_tRNA. tl_elo_b3779_1_rib2, no gene assigned.
- 14297 EF-G.GTP + 1044 EF-Tu.GTP.ala1-tRNA + 464 EF-Tu.GTP.ala2-tRNA + 957 EF-Tu.GTP.arg1-tRNA + 58 EF-Tu.GTP.argX-tRNA + 464 EF-Tu.GTP.asn1-tRNA + 580 EF-Tu.GTP.asp1-tRNA + 232 EF-Tu.GTP.cysT-tRNA + 696 EF-Tu.GTP.gln1-tRNA + 348 EF-Tu.GTP.gln2-tRNA + 1015 EF-Tu.GTP.glu1-tRNA + 783 EF-Tu.GTP.gly1-tRNA + 58 EF-Tu.GTP.glyT-tRNA + 87 EF-Tu.GTP.glyU-tRNA + 377 EF-Tu.GTP.hisR-tRNA + 754 EF-Tu.GTP.ile1-tRNA + 87 EF-Tu.GTP.ile2-tRNA + 1044 EF-Tu.GTP.leu1-tRNA + 261 EF-Tu.GTP.leu2-tRNA + 377 EF-Tu.GTP.leuU-tRNA + 87 EF-Tu.GTP.leuW-tRNA + 203 EF-Tu.GTP.leuZ-tRNA + 348 EF-Tu.GTP.lys1-tRNA + 290 EF-Tu.GTP.met1-tRNA + 406 EF-Tu.GTP.phe1-tRNA + 290 EF-Tu.GTP.pro1-tRNA + 29 EF-Tu.GTP.pro2-tRNA + 87 EF-Tu.GTP.proL-tRNA + 29 EF-Tu.GTP.proM-tRNA + 87 EF-Tu.GTP.ser1-tRNA + 203 EF-Tu.GTP.ser3-tRNA + 29 EF-Tu.GTP.serT-tRNA + 406 EF-Tu.GTP.serV-tRNA + 377 EF-Tu.GTP.thr1-tRNA + 87 EF-Tu.GTP.thr2-tRNA + 261 EF-Tu.GTP.thr3-tRNA + 29 EF-Tu.GTP.thrU-tRNA + 203 EF-Tu.GTP.trpT-tRNA + 203 EF-Tu.GTP.tyr1-tRNA + 522 EF-Tu.GTP.val1-tRNA + 232 EF-Tu.GTP.val2-tRNA + 203 EF-Tu.GTP.val3-tRNA + 71485 mg2 + rib_ini_b3779_29 -> rib_70_elo1_b3779_29_cplx. tl_elo_b3779_29_rib1, no gene assigned.
- 14268 H2O + rib_70_elo1_b3779_29_cplx -> 14268 EF-G.GDP + 14268 EF-Tu.GDP + 1044 ala1_tRNA + 464 ala2_tRNA + 957 arg1_tRNA + 58 argX_tRNA + 464 asn1_tRNA + 580 asp1_tRNA + 232 cysT_tRNA + 29 fmet_tRNA + 696 gln1_tRNA + 348 gln2_tRNA + 1015 glu1_tRNA + 783 gly1_tRNA + 58 glyT_tRNA + 87 glyU_tRNA + 28536 H+ + 348 hisR_tRNA + 754 ile1_tRNA + 87 ile2_tRNA + 1044 leu1_tRNA + 261 leu2_tRNA + 377 leuU_tRNA + 87 leuW_tRNA + 203 leuZ_tRNA + 348 lys1_tRNA + 290 met1_tRNA + 71485 mg2 + 406 phe1_tRNA + 28536 Phosphate + 290 pro1_tRNA + 29 pro2_tRNA + 87 proL_tRNA + 29 proM_tRNA + rib_70_elo2_b3779_29_cplx + 87 ser1_tRNA + 203 ser3_tRNA + 29 serT_tRNA + 406 serV_tRNA + 377 thr1_tRNA + 87 thr2_tRNA + 261 thr3_tRNA + 29 thrU_tRNA + 203 trpT_tRNA + 203 tyr1_tRNA + 522 val1_tRNA + 232 val2_tRNA + 203 val3_tRNA. tl_elo_b3779_29_rib2, no gene assigned.
- 5040 EF-G.GTP + 300 EF-Tu.GTP.ala1-tRNA + 192 EF-Tu.GTP.ala2-tRNA + 372 EF-Tu.GTP.arg1-tRNA + 12 EF-Tu.GTP.argU-tRNA + 12 EF-Tu.GTP.argX-tRNA + 180 EF-Tu.GTP.asn1-tRNA + 300 EF-Tu.GTP.asp1-tRNA + 48 EF-Tu.GTP.cysT-tRNA + 144 EF-Tu.GTP.gln1-tRNA + 24 EF-Tu.GTP.gln2-tRNA + 336 EF-Tu.GTP.glu1-tRNA + 324 EF-Tu.GTP.gly1-tRNA + 48 EF-Tu.GTP.glyU-tRNA + 192 EF-Tu.GTP.hisR-tRNA + 300 EF-Tu.GTP.ile1-tRNA + 300 EF-Tu.GTP.leu1-tRNA + 72 EF-Tu.GTP.leu2-tRNA + 144 EF-Tu.GTP.leuU-tRNA + 60 EF-Tu.GTP.leuZ-tRNA + 240 EF-Tu.GTP.lys1-tRNA + 96 EF-Tu.GTP.met1-tRNA + 156 EF-Tu.GTP.phe1-tRNA + 168 EF-Tu.GTP.pro1-tRNA + 48 EF-Tu.GTP.pro2-tRNA + 24 EF-Tu.GTP.proL-tRNA + 24 EF-Tu.GTP.proM-tRNA + 24 EF-Tu.GTP.ser1-tRNA + 36 EF-Tu.GTP.ser2-tRNA + 12 EF-Tu.GTP.ser3-tRNA + 36 EF-Tu.GTP.serT-tRNA + 60 EF-Tu.GTP.serV-tRNA + 96 EF-Tu.GTP.thr1-tRNA + 24 EF-Tu.GTP.thr2-tRNA + 144 EF-Tu.GTP.thr3-tRNA + 60 EF-Tu.GTP.thrU-tRNA + 36 EF-Tu.GTP.trpT-tRNA + 156 EF-Tu.GTP.tyr1-tRNA + 144 EF-Tu.GTP.val1-tRNA + 36 EF-Tu.GTP.val2-tRNA + 60 EF-Tu.GTP.val3-tRNA + 25200 mg2 + rib_ini_b3780_12 -> rib_70_elo1_b3780_12_cplx. tl_elo_b3780_12_rib1, no gene assigned.
- 5028 H2O + rib_70_elo1_b3780_12_cplx -> 5028 EF-G.GDP + 5028 EF-Tu.GDP + 300 ala1_tRNA + 192 ala2_tRNA + 372 arg1_tRNA + 12 argU_tRNA + 12 argX_tRNA + 180 asn1_tRNA + 300 asp1_tRNA + 48 cysT_tRNA + 12 fmet_tRNA + 144 gln1_tRNA + 24 gln2_tRNA + 336 glu1_tRNA + 312 gly1_tRNA + 48 glyU_tRNA + 10056 H+ + 192 hisR_tRNA + 300 ile1_tRNA + 300 leu1_tRNA + 72 leu2_tRNA + 144 leuU_tRNA + 60 leuZ_tRNA + 240 lys1_tRNA + 96 met1_tRNA + 25200 mg2 + 156 phe1_tRNA + 10056 Phosphate + 168 pro1_tRNA + 48 pro2_tRNA + 24 proL_tRNA + 24 proM_tRNA + rib_70_elo2_b3780_12_cplx + 24 ser1_tRNA + 36 ser2_tRNA + 12 ser3_tRNA + 36 serT_tRNA + 60 serV_tRNA + 96 thr1_tRNA + 24 thr2_tRNA + 144 thr3_tRNA + 60 thrU_tRNA + 36 trpT_tRNA + 156 tyr1_tRNA + 144 val1_tRNA + 36 val2_tRNA + 60 val3_tRNA. tl_elo_b3780_12_rib2, no gene assigned.
- 420 EF-G.GTP + 25 EF-Tu.GTP.ala1-tRNA + 16 EF-Tu.GTP.ala2-tRNA + 31 EF-Tu.GTP.arg1-tRNA + EF-Tu.GTP.argU-tRNA + EF-Tu.GTP.argX-tRNA + 15 EF-Tu.GTP.asn1-tRNA + 25 EF-Tu.GTP.asp1-tRNA + 4 EF-Tu.GTP.cysT-tRNA + 12 EF-Tu.GTP.gln1-tRNA + 2 EF-Tu.GTP.gln2-tRNA + 28 EF-Tu.GTP.glu1-tRNA + 27 EF-Tu.GTP.gly1-tRNA + 4 EF-Tu.GTP.glyU-tRNA + 16 EF-Tu.GTP.hisR-tRNA + 25 EF-Tu.GTP.ile1-tRNA + 25 EF-Tu.GTP.leu1-tRNA + 6 EF-Tu.GTP.leu2-tRNA + 12 EF-Tu.GTP.leuU-tRNA + 5 EF-Tu.GTP.leuZ-tRNA + 20 EF-Tu.GTP.lys1-tRNA + 8 EF-Tu.GTP.met1-tRNA + 13 EF-Tu.GTP.phe1-tRNA + 14 EF-Tu.GTP.pro1-tRNA + 4 EF-Tu.GTP.pro2-tRNA + 2 EF-Tu.GTP.proL-tRNA + 2 EF-Tu.GTP.proM-tRNA + 2 EF-Tu.GTP.ser1-tRNA + 3 EF-Tu.GTP.ser2-tRNA + EF-Tu.GTP.ser3-tRNA + 3 EF-Tu.GTP.serT-tRNA + 5 EF-Tu.GTP.serV-tRNA + 8 EF-Tu.GTP.thr1-tRNA + 2 EF-Tu.GTP.thr2-tRNA + 12 EF-Tu.GTP.thr3-tRNA + 5 EF-Tu.GTP.thrU-tRNA + 3 EF-Tu.GTP.trpT-tRNA + 13 EF-Tu.GTP.tyr1-tRNA + 12 EF-Tu.GTP.val1-tRNA + 3 EF-Tu.GTP.val2-tRNA + 5 EF-Tu.GTP.val3-tRNA + 2100 mg2 + rib_ini_b3780_1 -> rib_70_elo1_b3780_1_cplx. tl_elo_b3780_1_rib1, no gene assigned.
- 419 H2O + rib_70_elo1_b3780_1_cplx -> 419 EF-G.GDP + 419 EF-Tu.GDP + 25 ala1_tRNA + 16 ala2_tRNA + 31 arg1_tRNA + argU_tRNA + argX_tRNA + 15 asn1_tRNA + 25 asp1_tRNA + 4 cysT_tRNA + fmet_tRNA + 12 gln1_tRNA + 2 gln2_tRNA + 28 glu1_tRNA + 26 gly1_tRNA + 4 glyU_tRNA + 838 H+ + 16 hisR_tRNA + 25 ile1_tRNA + 25 leu1_tRNA + 6 leu2_tRNA + 12 leuU_tRNA + 5 leuZ_tRNA + 20 lys1_tRNA + 8 met1_tRNA + 2100 mg2 + 13 phe1_tRNA + 838 Phosphate + 14 pro1_tRNA + 4 pro2_tRNA + 2 proL_tRNA + 2 proM_tRNA + rib_70_elo2_b3780_1_cplx + 2 ser1_tRNA + 3 ser2_tRNA + ser3_tRNA + 3 serT_tRNA + 5 serV_tRNA + 8 thr1_tRNA + 2 thr2_tRNA + 12 thr3_tRNA + 5 thrU_tRNA + 3 trpT_tRNA + 13 tyr1_tRNA + 12 val1_tRNA + 3 val2_tRNA + 5 val3_tRNA. tl_elo_b3780_1_rib2, no gene assigned.
- 10080 EF-G.GTP + 600 EF-Tu.GTP.ala1-tRNA + 384 EF-Tu.GTP.ala2-tRNA + 744 EF-Tu.GTP.arg1-tRNA + 24 EF-Tu.GTP.argU-tRNA + 24 EF-Tu.GTP.argX-tRNA + 360 EF-Tu.GTP.asn1-tRNA + 600 EF-Tu.GTP.asp1-tRNA + 96 EF-Tu.GTP.cysT-tRNA + 288 EF-Tu.GTP.gln1-tRNA + 48 EF-Tu.GTP.gln2-tRNA + 672 EF-Tu.GTP.glu1-tRNA + 648 EF-Tu.GTP.gly1-tRNA + 96 EF-Tu.GTP.glyU-tRNA + 384 EF-Tu.GTP.hisR-tRNA + 600 EF-Tu.GTP.ile1-tRNA + 600 EF-Tu.GTP.leu1-tRNA + 144 EF-Tu.GTP.leu2-tRNA + 288 EF-Tu.GTP.leuU-tRNA + 120 EF-Tu.GTP.leuZ-tRNA + 480 EF-Tu.GTP.lys1-tRNA + 192 EF-Tu.GTP.met1-tRNA + 312 EF-Tu.GTP.phe1-tRNA + 336 EF-Tu.GTP.pro1-tRNA + 96 EF-Tu.GTP.pro2-tRNA + 48 EF-Tu.GTP.proL-tRNA + 48 EF-Tu.GTP.proM-tRNA + 48 EF-Tu.GTP.ser1-tRNA + 72 EF-Tu.GTP.ser2-tRNA + 24 EF-Tu.GTP.ser3-tRNA + 72 EF-Tu.GTP.serT-tRNA + 120 EF-Tu.GTP.serV-tRNA + 192 EF-Tu.GTP.thr1-tRNA + 48 EF-Tu.GTP.thr2-tRNA + 288 EF-Tu.GTP.thr3-tRNA + 120 EF-Tu.GTP.thrU-tRNA + 72 EF-Tu.GTP.trpT-tRNA + 312 EF-Tu.GTP.tyr1-tRNA + 288 EF-Tu.GTP.val1-tRNA + 72 EF-Tu.GTP.val2-tRNA + 120 EF-Tu.GTP.val3-tRNA + 50400 mg2 + rib_ini_b3780_24 -> rib_70_elo1_b3780_24_cplx. tl_elo_b3780_24_rib1, no gene assigned.
- 10056 H2O + rib_70_elo1_b3780_24_cplx -> 10056 EF-G.GDP + 10056 EF-Tu.GDP + 600 ala1_tRNA + 384 ala2_tRNA + 744 arg1_tRNA + 24 argU_tRNA + 24 argX_tRNA + 360 asn1_tRNA + 600 asp1_tRNA + 96 cysT_tRNA + 24 fmet_tRNA + 288 gln1_tRNA + 48 gln2_tRNA + 672 glu1_tRNA + 624 gly1_tRNA + 96 glyU_tRNA + 20112 H+ + 384 hisR_tRNA + 600 ile1_tRNA + 600 leu1_tRNA + 144 leu2_tRNA + 288 leuU_tRNA + 120 leuZ_tRNA + 480 lys1_tRNA + 192 met1_tRNA + 50400 mg2 + 312 phe1_tRNA + 20112 Phosphate + 336 pro1_tRNA + 96 pro2_tRNA + 48 proL_tRNA + 48 proM_tRNA + rib_70_elo2_b3780_24_cplx + 48 ser1_tRNA + 72 ser2_tRNA + 24 ser3_tRNA + 72 serT_tRNA + 120 serV_tRNA + 192 thr1_tRNA + 48 thr2_tRNA + 288 thr3_tRNA + 120 thrU_tRNA + 72 trpT_tRNA + 312 tyr1_tRNA + 288 val1_tRNA + 72 val2_tRNA + 120 val3_tRNA. tl_elo_b3780_24_rib2, no gene assigned.
- 108 EF-G.GTP + 11 EF-Tu.GTP.ala1-tRNA + EF-Tu.GTP.ala2-tRNA + EF-Tu.GTP.arg1-tRNA + 4 EF-Tu.GTP.asn1-tRNA + 11 EF-Tu.GTP.asp1-tRNA + 2 EF-Tu.GTP.cysT-tRNA + 2 EF-Tu.GTP.gln1-tRNA + EF-Tu.GTP.gln2-tRNA + 5 EF-Tu.GTP.glu1-tRNA + 8 EF-Tu.GTP.gly1-tRNA + EF-Tu.GTP.glyU-tRNA + EF-Tu.GTP.hisR-tRNA + 9 EF-Tu.GTP.ile1-tRNA + 9 EF-Tu.GTP.leu1-tRNA + EF-Tu.GTP.leu2-tRNA + 3 EF-Tu.GTP.leuU-tRNA + 10 EF-Tu.GTP.lys1-tRNA + EF-Tu.GTP.met1-tRNA + 4 EF-Tu.GTP.phe1-tRNA + 4 EF-Tu.GTP.pro1-tRNA + EF-Tu.GTP.pro2-tRNA + EF-Tu.GTP.ser2-tRNA + 2 EF-Tu.GTP.serV-tRNA + 2 EF-Tu.GTP.thr1-tRNA + 3 EF-Tu.GTP.thr2-tRNA + EF-Tu.GTP.thr3-tRNA + 2 EF-Tu.GTP.trpT-tRNA + 2 EF-Tu.GTP.tyr1-tRNA + 3 EF-Tu.GTP.val1-tRNA + EF-Tu.GTP.val2-tRNA + EF-Tu.GTP.val3-tRNA + 540 mg2 + rib_ini_b3781_1 -> rib_70_elo1_b3781_1_cplx. tl_elo_b3781_1_rib1, no gene assigned.
- 107 H2O + rib_70_elo1_b3781_1_cplx -> 107 EF-G.GDP + 107 EF-Tu.GDP + 10 ala1_tRNA + ala2_tRNA + arg1_tRNA + 4 asn1_tRNA + 11 asp1_tRNA + 2 cysT_tRNA + fmet_tRNA + 2 gln1_tRNA + gln2_tRNA + 5 glu1_tRNA + 8 gly1_tRNA + glyU_tRNA + 214 H+ + hisR_tRNA + 9 ile1_tRNA + 9 leu1_tRNA + leu2_tRNA + 3 leuU_tRNA + 10 lys1_tRNA + met1_tRNA + 540 mg2 + 4 phe1_tRNA + 214 Phosphate + 4 pro1_tRNA + pro2_tRNA + rib_70_elo2_b3781_1_cplx + ser2_tRNA + 2 serV_tRNA + 2 thr1_tRNA + 3 thr2_tRNA + thr3_tRNA + 2 trpT_tRNA + 2 tyr1_tRNA + 3 val1_tRNA + val2_tRNA + val3_tRNA. tl_elo_b3781_1_rib2, no gene assigned.
- 324 EF-G.GTP + 33 EF-Tu.GTP.ala1-tRNA + 3 EF-Tu.GTP.ala2-tRNA + 3 EF-Tu.GTP.arg1-tRNA + 12 EF-Tu.GTP.asn1-tRNA + 33 EF-Tu.GTP.asp1-tRNA + 6 EF-Tu.GTP.cysT-tRNA + 6 EF-Tu.GTP.gln1-tRNA + 3 EF-Tu.GTP.gln2-tRNA + 15 EF-Tu.GTP.glu1-tRNA + 24 EF-Tu.GTP.gly1-tRNA + 3 EF-Tu.GTP.glyU-tRNA + 3 EF-Tu.GTP.hisR-tRNA + 27 EF-Tu.GTP.ile1-tRNA + 27 EF-Tu.GTP.leu1-tRNA + 3 EF-Tu.GTP.leu2-tRNA + 9 EF-Tu.GTP.leuU-tRNA + 30 EF-Tu.GTP.lys1-tRNA + 3 EF-Tu.GTP.met1-tRNA + 12 EF-Tu.GTP.phe1-tRNA + 12 EF-Tu.GTP.pro1-tRNA + 3 EF-Tu.GTP.pro2-tRNA + 3 EF-Tu.GTP.ser2-tRNA + 6 EF-Tu.GTP.serV-tRNA + 6 EF-Tu.GTP.thr1-tRNA + 9 EF-Tu.GTP.thr2-tRNA + 3 EF-Tu.GTP.thr3-tRNA + 6 EF-Tu.GTP.trpT-tRNA + 6 EF-Tu.GTP.tyr1-tRNA + 9 EF-Tu.GTP.val1-tRNA + 3 EF-Tu.GTP.val2-tRNA + 3 EF-Tu.GTP.val3-tRNA + 1620 mg2 + rib_ini_b3781_3 -> rib_70_elo1_b3781_3_cplx. tl_elo_b3781_3_rib1, no gene assigned.
- 321 H2O + rib_70_elo1_b3781_3_cplx -> 321 EF-G.GDP + 321 EF-Tu.GDP + 30 ala1_tRNA + 3 ala2_tRNA + 3 arg1_tRNA + 12 asn1_tRNA + 33 asp1_tRNA + 6 cysT_tRNA + 3 fmet_tRNA + 6 gln1_tRNA + 3 gln2_tRNA + 15 glu1_tRNA + 24 gly1_tRNA + 3 glyU_tRNA + 642 H+ + 3 hisR_tRNA + 27 ile1_tRNA + 27 leu1_tRNA + 3 leu2_tRNA + 9 leuU_tRNA + 30 lys1_tRNA + 3 met1_tRNA + 1620 mg2 + 12 phe1_tRNA + 642 Phosphate + 12 pro1_tRNA + 3 pro2_tRNA + rib_70_elo2_b3781_3_cplx + 3 ser2_tRNA + 6 serV_tRNA + 6 thr1_tRNA + 9 thr2_tRNA + 3 thr3_tRNA + 6 trpT_tRNA + 6 tyr1_tRNA + 9 val1_tRNA + 3 val2_tRNA + 3 val3_tRNA. tl_elo_b3781_3_rib2, no gene assigned.
- 648 EF-G.GTP + 66 EF-Tu.GTP.ala1-tRNA + 6 EF-Tu.GTP.ala2-tRNA + 6 EF-Tu.GTP.arg1-tRNA + 24 EF-Tu.GTP.asn1-tRNA + 66 EF-Tu.GTP.asp1-tRNA + 12 EF-Tu.GTP.cysT-tRNA + 12 EF-Tu.GTP.gln1-tRNA + 6 EF-Tu.GTP.gln2-tRNA + 30 EF-Tu.GTP.glu1-tRNA + 48 EF-Tu.GTP.gly1-tRNA + 6 EF-Tu.GTP.glyU-tRNA + 6 EF-Tu.GTP.hisR-tRNA + 54 EF-Tu.GTP.ile1-tRNA + 54 EF-Tu.GTP.leu1-tRNA + 6 EF-Tu.GTP.leu2-tRNA + 18 EF-Tu.GTP.leuU-tRNA + 60 EF-Tu.GTP.lys1-tRNA + 6 EF-Tu.GTP.met1-tRNA + 24 EF-Tu.GTP.phe1-tRNA + 24 EF-Tu.GTP.pro1-tRNA + 6 EF-Tu.GTP.pro2-tRNA + 6 EF-Tu.GTP.ser2-tRNA + 12 EF-Tu.GTP.serV-tRNA + 12 EF-Tu.GTP.thr1-tRNA + 18 EF-Tu.GTP.thr2-tRNA + 6 EF-Tu.GTP.thr3-tRNA + 12 EF-Tu.GTP.trpT-tRNA + 12 EF-Tu.GTP.tyr1-tRNA + 18 EF-Tu.GTP.val1-tRNA + 6 EF-Tu.GTP.val2-tRNA + 6 EF-Tu.GTP.val3-tRNA + 3240 mg2 + rib_ini_b3781_6 -> rib_70_elo1_b3781_6_cplx. tl_elo_b3781_6_rib1, no gene assigned.
- 642 H2O + rib_70_elo1_b3781_6_cplx -> 642 EF-G.GDP + 642 EF-Tu.GDP + 60 ala1_tRNA + 6 ala2_tRNA + 6 arg1_tRNA + 24 asn1_tRNA + 66 asp1_tRNA + 12 cysT_tRNA + 6 fmet_tRNA + 12 gln1_tRNA + 6 gln2_tRNA + 30 glu1_tRNA + 48 gly1_tRNA + 6 glyU_tRNA + 1284 H+ + 6 hisR_tRNA + 54 ile1_tRNA + 54 leu1_tRNA + 6 leu2_tRNA + 18 leuU_tRNA + 60 lys1_tRNA + 6 met1_tRNA + 3240 mg2 + 24 phe1_tRNA + 1284 Phosphate + 24 pro1_tRNA + 6 pro2_tRNA + rib_70_elo2_b3781_6_cplx + 6 ser2_tRNA + 12 serV_tRNA + 12 thr1_tRNA + 18 thr2_tRNA + 6 thr3_tRNA + 12 trpT_tRNA + 12 tyr1_tRNA + 18 val1_tRNA + 6 val2_tRNA + 6 val3_tRNA. tl_elo_b3781_6_rib2, no gene assigned.
- 32 EF-G.GTP + EF-Tu.GTP.ala1-tRNA + 4 EF-Tu.GTP.arg1-tRNA + EF-Tu.GTP.argW-tRNA + EF-Tu.GTP.asn1-tRNA + EF-Tu.GTP.asp1-tRNA + EF-Tu.GTP.cysT-tRNA + 2 EF-Tu.GTP.gln1-tRNA + EF-Tu.GTP.glu1-tRNA + EF-Tu.GTP.gly1-tRNA + EF-Tu.GTP.ile1-tRNA + EF-Tu.GTP.leuU-tRNA + EF-Tu.GTP.lys1-tRNA + EF-Tu.GTP.met1-tRNA + EF-Tu.GTP.phe1-tRNA + EF-Tu.GTP.pro1-tRNA + EF-Tu.GTP.pro2-tRNA + 4 EF-Tu.GTP.ser2-tRNA + EF-Tu.GTP.ser3-tRNA + EF-Tu.GTP.serT-tRNA + 3 EF-Tu.GTP.serV-tRNA + EF-Tu.GTP.thr1-tRNA + EF-Tu.GTP.tyr1-tRNA + EF-Tu.GTP.val1-tRNA + 160 mg2 + rib_ini_b3782_1 -> rib_70_elo1_b3782_1_cplx. tl_elo_b3782_1_rib1, no gene assigned.
- 31 H2O + rib_70_elo1_b3782_1_cplx -> 31 EF-G.GDP + 31 EF-Tu.GDP + ala1_tRNA + 3 arg1_tRNA + argW_tRNA + asn1_tRNA + asp1_tRNA + cysT_tRNA + fmet_tRNA + 2 gln1_tRNA + glu1_tRNA + gly1_tRNA + 62 H+ + ile1_tRNA + leuU_tRNA + lys1_tRNA + met1_tRNA + 160 mg2 + phe1_tRNA + 62 Phosphate + pro1_tRNA + pro2_tRNA + rib_70_elo2_b3782_1_cplx + 4 ser2_tRNA + ser3_tRNA + serT_tRNA + 3 serV_tRNA + thr1_tRNA + tyr1_tRNA + val1_tRNA. tl_elo_b3782_1_rib2, no gene assigned.
- 5016 EF-G.GTP + 288 EF-Tu.GTP.ala1-tRNA + 84 EF-Tu.GTP.ala2-tRNA + 360 EF-Tu.GTP.arg1-tRNA + 252 EF-Tu.GTP.asn1-tRNA + 276 EF-Tu.GTP.asp1-tRNA + 12 EF-Tu.GTP.cysT-tRNA + 120 EF-Tu.GTP.gln1-tRNA + 12 EF-Tu.GTP.gln2-tRNA + 432 EF-Tu.GTP.glu1-tRNA + 324 EF-Tu.GTP.gly1-tRNA + 12 EF-Tu.GTP.glyT-tRNA + 12 EF-Tu.GTP.glyU-tRNA + 96 EF-Tu.GTP.hisR-tRNA + 360 EF-Tu.GTP.ile1-tRNA + 12 EF-Tu.GTP.ile2-tRNA + 336 EF-Tu.GTP.leu1-tRNA + 24 EF-Tu.GTP.leu2-tRNA + 132 EF-Tu.GTP.leuU-tRNA + 36 EF-Tu.GTP.leuZ-tRNA + 336 EF-Tu.GTP.lys1-tRNA + 180 EF-Tu.GTP.met1-tRNA + 192 EF-Tu.GTP.phe1-tRNA + 144 EF-Tu.GTP.pro1-tRNA + 48 EF-Tu.GTP.pro2-tRNA + 12 EF-Tu.GTP.proL-tRNA + 48 EF-Tu.GTP.ser1-tRNA + 108 EF-Tu.GTP.ser2-tRNA + 36 EF-Tu.GTP.serT-tRNA + 60 EF-Tu.GTP.serV-tRNA + 156 EF-Tu.GTP.thr1-tRNA + 72 EF-Tu.GTP.thr2-tRNA + 36 EF-Tu.GTP.thr3-tRNA + 12 EF-Tu.GTP.thrU-tRNA + 12 EF-Tu.GTP.trpT-tRNA + 84 EF-Tu.GTP.tyr1-tRNA + 120 EF-Tu.GTP.val1-tRNA + 12 EF-Tu.GTP.val2-tRNA + 168 EF-Tu.GTP.val3-tRNA + 25080 mg2 + rib_ini_b3783_12 -> rib_70_elo1_b3783_12_cplx. tl_elo_b3783_12_rib1, no gene assigned.
- 5004 H2O + rib_70_elo1_b3783_12_cplx -> 5004 EF-G.GDP + 5004 EF-Tu.GDP + 288 ala1_tRNA + 84 ala2_tRNA + 360 arg1_tRNA + 252 asn1_tRNA + 276 asp1_tRNA + 12 cysT_tRNA + 12 fmet_tRNA + 120 gln1_tRNA + 12 gln2_tRNA + 432 glu1_tRNA + 324 gly1_tRNA + 12 glyT_tRNA + 12 glyU_tRNA + 10008 H+ + 96 hisR_tRNA + 360 ile1_tRNA + 12 ile2_tRNA + 336 leu1_tRNA + 24 leu2_tRNA + 132 leuU_tRNA + 36 leuZ_tRNA + 336 lys1_tRNA + 180 met1_tRNA + 25080 mg2 + 192 phe1_tRNA + 10008 Phosphate + 144 pro1_tRNA + 48 pro2_tRNA + 12 proL_tRNA + rib_70_elo2_b3783_12_cplx + 48 ser1_tRNA + 108 ser2_tRNA + 24 serT_tRNA + 60 serV_tRNA + 156 thr1_tRNA + 72 thr2_tRNA + 36 thr3_tRNA + 12 thrU_tRNA + 12 trpT_tRNA + 84 tyr1_tRNA + 120 val1_tRNA + 12 val2_tRNA + 168 val3_tRNA. tl_elo_b3783_12_rib2, no gene assigned.
- 418 EF-G.GTP + 24 EF-Tu.GTP.ala1-tRNA + 7 EF-Tu.GTP.ala2-tRNA + 30 EF-Tu.GTP.arg1-tRNA + 21 EF-Tu.GTP.asn1-tRNA + 23 EF-Tu.GTP.asp1-tRNA + EF-Tu.GTP.cysT-tRNA + 10 EF-Tu.GTP.gln1-tRNA + EF-Tu.GTP.gln2-tRNA + 36 EF-Tu.GTP.glu1-tRNA + 27 EF-Tu.GTP.gly1-tRNA + EF-Tu.GTP.glyT-tRNA + EF-Tu.GTP.glyU-tRNA + 8 EF-Tu.GTP.hisR-tRNA + 30 EF-Tu.GTP.ile1-tRNA + EF-Tu.GTP.ile2-tRNA + 28 EF-Tu.GTP.leu1-tRNA + 2 EF-Tu.GTP.leu2-tRNA + 11 EF-Tu.GTP.leuU-tRNA + 3 EF-Tu.GTP.leuZ-tRNA + 28 EF-Tu.GTP.lys1-tRNA + 15 EF-Tu.GTP.met1-tRNA + 16 EF-Tu.GTP.phe1-tRNA + 12 EF-Tu.GTP.pro1-tRNA + 4 EF-Tu.GTP.pro2-tRNA + EF-Tu.GTP.proL-tRNA + 4 EF-Tu.GTP.ser1-tRNA + 9 EF-Tu.GTP.ser2-tRNA + 3 EF-Tu.GTP.serT-tRNA + 5 EF-Tu.GTP.serV-tRNA + 13 EF-Tu.GTP.thr1-tRNA + 6 EF-Tu.GTP.thr2-tRNA + 3 EF-Tu.GTP.thr3-tRNA + EF-Tu.GTP.thrU-tRNA + EF-Tu.GTP.trpT-tRNA + 7 EF-Tu.GTP.tyr1-tRNA + 10 EF-Tu.GTP.val1-tRNA + EF-Tu.GTP.val2-tRNA + 14 EF-Tu.GTP.val3-tRNA + 2090 mg2 + rib_ini_b3783_1 -> rib_70_elo1_b3783_1_cplx. tl_elo_b3783_1_rib1, no gene assigned.
- 417 H2O + rib_70_elo1_b3783_1_cplx -> 417 EF-G.GDP + 417 EF-Tu.GDP + 24 ala1_tRNA + 7 ala2_tRNA + 30 arg1_tRNA + 21 asn1_tRNA + 23 asp1_tRNA + cysT_tRNA + fmet_tRNA + 10 gln1_tRNA + gln2_tRNA + 36 glu1_tRNA + 27 gly1_tRNA + glyT_tRNA + glyU_tRNA + 834 H+ + 8 hisR_tRNA + 30 ile1_tRNA + ile2_tRNA + 28 leu1_tRNA + 2 leu2_tRNA + 11 leuU_tRNA + 3 leuZ_tRNA + 28 lys1_tRNA + 15 met1_tRNA + 2090 mg2 + 16 phe1_tRNA + 834 Phosphate + 12 pro1_tRNA + 4 pro2_tRNA + proL_tRNA + rib_70_elo2_b3783_1_cplx + 4 ser1_tRNA + 9 ser2_tRNA + 2 serT_tRNA + 5 serV_tRNA + 13 thr1_tRNA + 6 thr2_tRNA + 3 thr3_tRNA + thrU_tRNA + trpT_tRNA + 7 tyr1_tRNA + 10 val1_tRNA + val2_tRNA + 14 val3_tRNA. tl_elo_b3783_1_rib2, no gene assigned.